AGORA2 Escherichia coli P0302308 3: Fructose and mannose metabolism
Organism: Escherichia coli P0302308 3
18 reactions and 16 genes.

1. D-Fructose 1-Phosphate D-Glyceraldehyde-3-Phosphate-Lyase (FBA2), EC 4.1.2.13
   D-Fructose 1-phosphate <-> Dihydroxyacetone phosphate + D-Glyceraldehyde  (cytosol)
   Genes: ECP03023083_RS17630

2. L-fuculose 1-phosphate aldolase (FCLPA), EC 4.1.2.17
   L-Fuculose 1-phosphate <-> Dihydroxyacetone phosphate + (S)-lactaldehyde  (cytosol)
   Genes: ECP03023083_RS16920

3. Rhamnulose-1-phosphate aldolase (RMPA), EC 4.1.2.19
   L-Rhamnulose 1-phosphate <-> Dihydroxyacetone phosphate + (S)-lactaldehyde  (cytosol)
   Genes: ECP03023083_RS23250

4. L-fucose isomerase (FCI), EC 5.3.1.25
   L-fucose <-> L-fuculose  (cytosol)
   Genes: ECP03023083_RS16950

5. L-fuculokinase (FCLK), EC 2.7.1.51
   ATP + L-fuculose -> ADP + L-Fuculose 1-phosphate + H+  (cytosol)
   Genes: ECP03023083_RS16955

6. Hexokinase (D-Mannose:ATP) (HEX4), EC 2.7.1.1, 2.7.1.7
   ATP + D-Mannose -> ADP + H+ + D-Mannose 6-phosphate  (cytosol)

7. Mannose-6-Phosphate Isomerase (MAN6PI), EC 5.3.1.8
   D-Mannose 6-phosphate <-> D-Fructose 6-phosphate  (cytosol)
   Genes: ECP03023083_RS12985 or ECP03023083_RS11410

8. mannitol-1-phosphate 5-dehydrogenase (M1PD), EC 1.1.1.17
   D-Mannitol 1-phosphate + NAD+ <-> D-Fructose 6-phosphate + H+ + NADH  (cytosol)
   Genes: ECP03023083_RS21350

9. sorbitol-6-phosphate dehydrogenase (SBTPD), EC 1.1.1.140
   NAD+ + D-Sorbitol 6-phosphate <-> D-Fructose 6-phosphate + H+ + NADH  (cytosol)
   Genes: ECP03023083_RS16395

10. Phosphomannomutase (PMANM), EC 5.4.2.8
   D-Mannose 1-phosphate <-> D-Mannose 6-phosphate  (cytosol)
   Genes: ECP03023083_RS12980

11. Mannose-1-Phosphate Guanylyltransferase (GDP) (MAN1PT2), EC 2.7.7.22
   GDP + H+ + D-Mannose 1-phosphate -> GDP-alpha-D-mannose(2-) + phosphate  (cytosol)
   Genes: ECP03023083_RS12985

12. GDP-D-Mannose Dehydratase (GMAND), EC 4.2.1.47
   GDP-alpha-D-mannose(2-) -> GDP-4-dehydro-6-deoxy-alpha-D-mannose(2-) + H2O  (cytosol)
   Genes: ECP03023083_RS13005

13. GDP-L-Fucose Synthase (GFUCS), EC 1.1.1.271
   GDP-4-dehydro-6-deoxy-alpha-D-mannose(2-) + H+ + NADPH -> GDP-L-fucose(2-) + NADP+  (cytosol)
   Genes: ECP03023083_RS13000

14. Alpha-galactosidase (EC 3.2.1.22) (MANA4)
   H2O + mannotriose (beta-1,4) <-> D-Galactose + Melibiose  (cytosol)
   Genes: ECP03023083_RS24340

15. L-rhamnose isomerase (RMI), EC 5.3.1.14
   L-Rhamnose <-> L-Rhamnulose  (cytosol)
   Genes: ECP03023083_RS23255

16. rhamnulokinase (RMK), EC 2.7.1.5
   ATP + L-Rhamnulose -> ADP + H+ + L-Rhamnulose 1-phosphate  (cytosol)
   Genes: ECP03023083_RS23260

17. xylose isomerase (XYLI2), EC 5.3.1.5
   D-glucose <-> D-Fructose  (cytosol)
   Genes: ECP03023083_RS21145

18. Hexokinase (D-Fructose:ATP) (HEX7), EC 2.7.1.1, 2.7.1.4
   ATP + D-Fructose -> ADP + D-Fructose 6-phosphate + H+  (cytosol)